E. coli iJR904 (bioasp/meneco-pp), a genome-scale metabolic model of an organism or community that the file does not name: subsystems with one or two reactions
The model file names no subsystems; reactions are grouped by the subsystem or pathway that their identifiers have in BiGG, VMH, KEGG or MetaCyc, so a group may be only a fragment of its pathway.

Alternate Carbon
1. Aconitate isomerase (spontaneous), EC 5.3.3.7
   acon-T <=> acon-C  (cytosol)
2. Trans-aconitate methyltransferase, EC 2.1.1.144
   acon-T + S-Adenosyl-L-methionine => E-3-carboxy-2-pentenedioate 6-methyl ester + S-Adenosyl-L-homocysteine  (cytosol)

Biomass and maintenance functions
1. ATP maintenance requirement, EC 3.6.1.15, 3.6.1.3, 3.6.1.5
   ATP C10H12N5O13P3 + H2O => ADP C10H12N5O10P2 + H+ + Phosphate  (cytosol)

Glycine, serine and threonine metabolism
1. Betaine-aldehyde dehydrogenase, EC 1.2.1.8
   Betaine aldehyde + H2O + Nicotinamide adenine dinucleotide => 2 H+ + Glycine betaine + Nicotinamide adenine dinucleotide - reduced  (cytosol)

Alternate Carbon and Nitrogen source, Amines and Polyamines Metabolism
1. Betaine-aldehyde dehydrogenase, EC 1.2.1.8
   Betaine aldehyde + H2O + Nicotinamide adenine dinucleotide phosphate => 2 H+ + Nicotinamide adenine dinucleotide phosphate - reduced + Glycine betaine  (cytosol)

ROS Detoxification
1. Catalase, EC 1.11.1.21, 1.11.1.6
   2 Hydrogen peroxide => 2 H2O + O2  (cytosol)

Sulfite metabolism
1. Cyanide sulfurtransferase, EC 2.8.1.1
   Hydrogen cyanide + Thiosulfate => Sulfite + Thiocyanate + H+  (cytosol)

Butanoate metabolism
1. HCO3 equilibration reaction, EC 4.2.1.1
   CO2 + H2O <=> H+ + Bicarbonate  (cytosol)

Fatty acid oxidation
1. HDCOAI
   Hexadecenoyl-CoA (n-C16:1CoA) => Trans-Hexadec-2-enoyl-CoA  (cytosol)

Propanoate metabolism
1. MICITD
   Cis-2-Methylaconitate + H2O => Methylisocitrate  (cytosol)

Respiration
1. PPKr
   ATP C10H12N5O13P3 + Phosphate <=> ADP C10H12N5O10P2 + Diphosphate  (cytosol)

Selenoamino acid metabolism
1. Selenophosphate synthase, EC 2.7.9.3
   ATP C10H12N5O13P3 + H2O + Selenide => Selenophosphate + Phosphate + AMP C10H12N5O7P  (cytosol)

Sulfur metabolism
1. SULRi
   5 H+ + 3 Nicotinamide adenine dinucleotide phosphate - reduced + Sulfite => Hydrogen sulfide + 3 Nicotinamide adenine dinucleotide phosphate + 3 H2O  (cytosol)

Cofactor and Prosthetic Group Metabolism
1. Hydrogen peroxide reductase (thioredoxin), EC 1.11.1.15, 1.11.1.16
   Hydrogen peroxide + Reduced thioredoxin => 2 H2O + Oxidized thioredoxin  (cytosol)

Glycine, serine, alanine, and threonine metabolism
1. THRA2i
   athr-L => Acetaldehyde + Glycine  (cytosol)
2. THRAi
   thr-L => Acetaldehyde + Glycine  (cytosol)

Nucleotides and nucleic acids
1. Uricase, EC 1.7.3.3
   2 H2O + O2 + Urate C5H4N4O3 => CO2 + Hydrogen peroxide + Allantoin  (cytosol)